Pathway: Valine, leucine and isoleucine biosynthesis - Pseudoalteromonas maricaloris SCSIO 43202
KEGG pathway pfli00290
Organism: Pseudoalteromonas maricaloris SCSIO 43202 (Prokaryotes > Bacteria > other Gammaproteobacteria > Pseudoalteromonas)
The steps and any description are KEGG's general ones. This genome's genes are matched to them by orthology.
Class: Metabolism > Amino acid metabolism

Valine/isoleucine biosynthesis, pyruvate => valine / 2-oxobutanoate => isoleucine (module M00019, complete in this genome):
(1) Pyruvate => (S)-2-Acetolactate. (S)-2-Acetolactate + CO2 <=> 2 Pyruvate (R00226, EC 2.2.1.6). Catalysed by acetolactate synthase I/II/III large subunit: CTT31_01315, CTT31_21200; acetolactate synthase I/III small subunit: CTT31_21205; acetolactate synthase II small subunit: CTT31_01320.
(2) (S)-2-Acetolactate <=> 3-Hydroxy-3-methyl-2-oxobutanoic acid (R05071, EC 1.1.1.86). Catalysed by ketol-acid reductoisomerase: CTT31_10840.
(3) 3-Hydroxy-3-methyl-2-oxobutanoic acid <=> (R)-2,3-Dihydroxy-3-methylbutanoate. (R)-2,3-Dihydroxy-3-methylbutanoate + NADP+ <=> 3-Hydroxy-3-methyl-2-oxobutanoic acid + NADPH + H+ (R04440, EC 1.1.1.86). Catalysed by ketol-acid reductoisomerase: CTT31_10840.
- Alternative to steps 2-3: (S)-2-Acetolactate => (R)-2,3-Dihydroxy-3-methylbutanoate. (R)-2,3-Dihydroxy-3-methylbutanoate + NADP+ <=> (S)-2-Acetolactate + NADPH + H+ (R04439, EC 1.1.1.86). Catalysed by ketol-acid reductoisomerase: CTT31_10840.
(4) (R)-2,3-Dihydroxy-3-methylbutanoate => 3-Methyl-2-oxobutanoic acid. (R)-2,3-Dihydroxy-3-methylbutanoate <=> 3-Methyl-2-oxobutanoic acid + H2O (R04441, EC 4.2.1.9). Catalysed by dihydroxy-acid dehydratase: CTT31_01330.
(5) 3-Methyl-2-oxobutanoic acid => L-Valine. L-Valine + 2-Oxoglutarate <=> 3-Methyl-2-oxobutanoic acid + L-Glutamate (R01214, EC 2.6.1.42). Catalysed by branched-chain amino acid aminotransferase: CTT31_01325, CTT31_07295.
(6) New starting compound: 2-Oxobutanoate => (S)-2-Aceto-2-hydroxybutanoate. Pyruvate + 2-Oxobutanoate <=> (S)-2-Aceto-2-hydroxybutanoate + CO2 (R08648, EC 2.2.1.6). Catalysed by acetolactate synthase I/II/III large subunit: CTT31_01315, CTT31_21200; acetolactate synthase I/III small subunit: CTT31_21205; acetolactate synthase II small subunit: CTT31_01320.
(7) (S)-2-Aceto-2-hydroxybutanoate <=> (R)-3-Hydroxy-3-methyl-2-oxopentanoate (R05069, EC 1.1.1.86). Catalysed by ketol-acid reductoisomerase: CTT31_10840.
(8) (R)-3-Hydroxy-3-methyl-2-oxopentanoate <=> (R)-2,3-Dihydroxy-3-methylpentanoate. (R)-2,3-Dihydroxy-3-methylpentanoate + NADP+ <=> (R)-3-Hydroxy-3-methyl-2-oxopentanoate + NADPH + H+ (R05068, EC 1.1.1.86). Catalysed by ketol-acid reductoisomerase: CTT31_10840.
(9) (R)-2,3-Dihydroxy-3-methylpentanoate => (S)-3-Methyl-2-oxopentanoic acid. (R)-2,3-Dihydroxy-3-methylpentanoate <=> (S)-3-Methyl-2-oxopentanoic acid + H2O (R05070, EC 4.2.1.9). Catalysed by dihydroxy-acid dehydratase: CTT31_01330.
(10) (S)-3-Methyl-2-oxopentanoic acid => L-Isoleucine. L-Isoleucine + 2-Oxoglutarate <=> (S)-3-Methyl-2-oxopentanoic acid + L-Glutamate (R02199, EC 2.6.1.42). Catalysed by branched-chain amino acid aminotransferase: CTT31_01325, CTT31_07295.

Leucine biosynthesis, 2-oxoisovalerate => 2-oxoisocaproate (module M00432, complete in this genome):
(1) 3-Methyl-2-oxobutanoic acid + Acetyl-CoA => alpha-Isopropylmalate. alpha-Isopropylmalate + CoA <=> Acetyl-CoA + 3-Methyl-2-oxobutanoic acid + H2O (R01213, EC 2.3.3.13). Catalysed by 2-isopropylmalate synthase: CTT31_00705.
(2) alpha-Isopropylmalate <=> (2R,3S)-3-Isopropylmalate. alpha-Isopropylmalate <=> 2-Isopropylmaleate + H2O (R03968, EC 4.2.1.33). Catalysed by 3-isopropylmalate/(R)-2-methylmalate dehydratase large subunit: leuC (CTT31_00715); 3-isopropylmalate/(R)-2-methylmalate dehydratase small subunit: leuD (CTT31_00720). Then: (2R,3S)-3-Isopropylmalate <=> 2-Isopropylmaleate + H2O (R04001, EC 4.2.1.33). Catalysed by 3-isopropylmalate/(R)-2-methylmalate dehydratase large subunit: leuC; 3-isopropylmalate/(R)-2-methylmalate dehydratase small subunit: leuD.
(3) (2R,3S)-3-Isopropylmalate => 4-Methyl-2-oxopentanoate. (2R,3S)-3-Isopropylmalate + NAD+ <=> (2S)-2-Isopropyl-3-oxosuccinate + NADH + H+ (R04426, EC 1.1.1.85). Catalysed by 3-isopropylmalate dehydrogenase: leuB (CTT31_00710). Then: 4-Methyl-2-oxopentanoate + CO2 <=> (2S)-2-Isopropyl-3-oxosuccinate (R01652). Non-enzymatic.

Isoleucine biosynthesis, pyruvate => 2-oxobutanoate (module M00535, partly present):
(1) Pyruvate => (R)-2-Methylmalate. Reaction R07399. No gene is listed for this step.
(2) (R)-2-Methylmalate => 2-Methylmaleate. (R)-2-Methylmalate <=> 2-Methylmaleate + H2O (R03896, EC 4.2.1.35). Catalysed by 3-isopropylmalate/(R)-2-methylmalate dehydratase large subunit: leuC; 3-isopropylmalate/(R)-2-methylmalate dehydratase small subunit: leuD.
(3) 2-Methylmaleate => D-erythro-3-Methylmalate. 2-Methylmaleate + H2O <=> D-erythro-3-Methylmalate (R03898, EC 4.2.1.35). Catalysed by 3-isopropylmalate/(R)-2-methylmalate dehydratase large subunit: leuC; 3-isopropylmalate/(R)-2-methylmalate dehydratase small subunit: leuD.
(4) D-erythro-3-Methylmalate => 2-Oxobutanoate. 2-Oxobutanoate + CO2 + NADH + H+ <=> D-erythro-3-Methylmalate + NAD+ (R00994, EC 1.1.1.85). Catalysed by 3-isopropylmalate dehydrogenase: leuB.

Further reactions:
- L-Threonine => 2-Oxobutanoate. L-Threonine <=> 2-Oxobutanoate + Ammonia (R00996, EC 4.3.1.19). Catalysed by threonine dehydratase: ilvA (CTT31_01335).
- 3-Methyl-2-oxobutanoic acid <=> L-Valine. L-Valine + Pyruvate <=> 3-Methyl-2-oxobutanoic acid + L-Alanine (R01215, EC 2.6.1.66). Catalysed by alanine-synthesizing transaminase: CTT31_07900.
- 3-Methyl-2-oxobutanoic acid => L-Valine. L-Valine + H2O + NAD+ <=> 3-Methyl-2-oxobutanoic acid + Ammonia + NADH + H+ (R01434, EC 1.4.1.9). Catalysed by leucine dehydrogenase: CTT31_06225.
- (S)-3-Methyl-2-oxopentanoic acid => L-Isoleucine. L-Isoleucine + NAD+ + H2O <=> (S)-3-Methyl-2-oxopentanoic acid + Ammonia + NADH + H+ (R02196, EC 1.4.1.9). Catalysed by leucine dehydrogenase: CTT31_06225.
- L-Leucine <=> 4-Methyl-2-oxopentanoate. L-Leucine + H2O + NAD+ <=> 4-Methyl-2-oxopentanoate + Ammonia + NADH + H+ (R01088, EC 1.4.1.9). Catalysed by leucine dehydrogenase: CTT31_06225.
- L-Leucine <=> 4-Methyl-2-oxopentanoate. L-Leucine + 2-Oxoglutarate <=> 4-Methyl-2-oxopentanoate + L-Glutamate (R01090, EC 2.6.1.42). Catalysed by branched-chain amino acid aminotransferase: CTT31_01325, CTT31_07295.

Compounds on the reference map, across all species:
Pyruvate; Acetyl-CoA; 2-Oxobutanoate; L-Leucine; 3-Methyl-2-oxobutanoic acid; L-Valine; L-Threonine; 4-Methyl-2-oxopentanoate; L-Isoleucine; (S)-3-Methyl-2-oxopentanoic acid; 2-Methylmaleate; alpha-Isopropylmalate; (R)-2-Methylmalate; 2-Isopropylmaleate; 3-Hydroxy-3-methyl-2-oxobutanoic acid; (2S)-2-Isopropyl-3-oxosuccinate; (R)-2,3-Dihydroxy-3-methylbutanoate; (2R,3S)-3-Isopropylmalate; (S)-2-Aceto-2-hydroxybutanoate; (R)-2,3-Dihydroxy-3-methylpentanoate; (S)-2-Acetolactate; D-erythro-3-Methylmalate; (R)-3-Hydroxy-3-methyl-2-oxopentanoate

Modules complete in this genome:
- Valine/isoleucine biosynthesis, pyruvate => valine / 2-oxobutanoate => isoleucine (M00019)
- Isoleucine biosynthesis, threonine => 2-oxobutanoate => isoleucine (M00570)
- Leucine biosynthesis, 2-oxoisovalerate => 2-oxoisocaproate (M00432)

Related pathways:
- Glycine, serine and threonine metabolism; Valine, leucine and isoleucine degradation; Pyruvate metabolism
